553199.9 (emmamglass/Bacterial_Pathogens_GENRE_Database): staphyloxanthin biosynthesis
Organism: Cutibacterium acnes SK137
3 reactions and 1 gene.
The model file names no subsystems; reactions are grouped by the subsystem or pathway that their identifiers have in BiGG, VMH, KEGG or MetaCyc, so a group may be only a fragment of its pathway.
The model names genes by KEGG entries, such as mgg:MPLG2_2121. These are probably homologs, not this organism's own genes.

1. 4,4'-Diapophytoene:Fad Oxidoreductase, EC 1.3.8.2
   FADH2 + 4,4'-Diaponeurosporene -> (6E,8E,10E,12E,14E,16E,18E)-2,6,10,15,19,23-hexamethyltetracosa-2,6,8,10,12,14,16,18,22-nonaene + FAD  (cytosol)
   Genes: mgg:MPLG2_2121

2. 4,4'-Diapophytoene:Fad Oxidoreductase, EC 1.3.8.2
   (6E,8E,10E,12E,14E,16E,18E)-2,6,10,15,19,23-hexamethyltetracosa-2,6,8,10,12,14,16,18,22-nonaene + FADH2 -> FAD + (6E,8E,10E,12E,14E,18E)-2,6,10,15,19,23-hexamethyltetracosa-2,6,8,10,12,14,18,22-octaene  (cytosol)
   Genes: mgg:MPLG2_2121

3. 4,4'-Diapophytoene:Fad Oxidoreductase, EC 1.3.8.2
   (6E,8E,10E,12E,14E,18E)-2,6,10,15,19,23-hexamethyltetracosa-2,6,8,10,12,14,18,22-octaene + FADH2 -> Dehydrosqualene + FAD  (cytosol)
   Genes: mgg:MPLG2_2121